174.80 (emmamglass/PATHGENN): Ubiquinone and other terpenoid-quinone biosynthesis
Organism: Leptospira borgpetersenii
19 reactions and 32 genes.
The model file names no subsystems; reactions are grouped by the subsystem or pathway that their identifiers have in BiGG, VMH, KEGG or MetaCyc, so a group may be only a fragment of its pathway.
The model names genes by KEGG entries, such as gim:F1728_26440. These are probably homologs, not this organism's own genes.

reaction | equation | compartment | EC | gene rule | PMID
rxn37937_c: Tyrosine Transaminase | L-Tyrosine + 2-Oxoglutarate <=> p-hydroxyphenylpyruvate + L-Glutamate | cytosol | 2.6.1.1, 2.6.1.5, 2.6.1.57 | gim:F1728_26440 or nit:NAL212_1544 or metz:METMT2_0222 or pmut:DPM13_18890 or lkm:EFP84_18040 or lbj:LBJ_2219 or lbj:LBJ_1882 | -
rxn32357_c: R05614 | 2-Octaprenyl-3-methyl-5-hydroxy-6-methoxy-1,4-benzoquinone + S-Adenosyl-L-methionine <=> Ubiquinone-8 + S-Adenosyl-homocysteine + 3 H+ | cytosol | 2.1.1.64 | mkc:kam1_547 or lkm:EFP84_11230 or pla:Plav_1325 or thet:F1847_04000 or sphc:CVN68_11335 or hcp:HCN_1199 or lbj:LBJ_0070 | -
rxn03395_c: S-Adenosyl-L-Methionine:3-(All-Trans-Octaprenyl)Benzene-1,2-Diol 2-O-Methyltransferase | 2-Octaprenyl-6-hydroxyphenol + S-Adenosyl-L-methionine <=> 2-Octaprenyl-6-methoxyphenol + S-Adenosyl-homocysteine + H+ | cytosol | 2.1.1.222 | mkc:kam1_547 or lkm:EFP84_11230 or pla:Plav_1325 or thet:F1847_04000 or sphc:CVN68_11335 or hcp:HCN_1199 or lbj:LBJ_0070 | -
rxn33220_c: S-Adenosyl-L-Methionine:3-Polyprenylcatechol 1-O-Methyltransferase; | 3-Polyprenylcatechol + S-Adenosyl-L-methionine <=> 2-Polyprenyl-6-methoxyphenol + S-Adenosyl-homocysteine + H+ | cytosol | 2.1.1.-, 2.1.1.222 | mkc:kam1_547 or lkm:EFP84_11230 or pla:Plav_1325 or thet:F1847_04000 or sphc:CVN68_11335 or hcp:HCN_1199 or lbj:LBJ_0070 | -
rxn15785_c: R08781 | 2-Polyprenyl-3-methyl-5-hydroxy-6-methoxy-1,4-benzoquinone + S-Adenosyl-L-methionine <=> Q + S-Adenosyl-homocysteine | cytosol | 2.1.1.114, 2.1.1.64 | mkc:kam1_547 or lkm:EFP84_11230 or pla:Plav_1325 or thet:F1847_04000 or sphc:CVN68_11335 or hcp:HCN_1199 or lbj:LBJ_0070 | -
rxn15783_c: R08774 | 2-Polyprenyl-6-methoxy-1,4-benzoquinone + S-Adenosyl-L-methionine <=> 2-Polyprenyl-3-methyl-6-methoxy-1,4-benzoquinone + S-Adenosyl-homocysteine + H+ | cytosol | 2.1.1.201 | lbj:LBJ_0448 or hjt:DVR14_16465 or wcl:WCLE_007110 or tsu:Tresu_1685 or chro:CXB49_10840 or lbj:LBJ_4143 | -
rxn06831_c: S-Adenosyl-L-Methione:Demethylmenaquinone Methyltransferase | 2dmmq7 + S-Adenosyl-L-methionine <=> mql7 + S-Adenosyl-homocysteine + H+ | cytosol | 2.1.1.163 | lbj:LBJ_0448 or hjt:DVR14_16465 or wcl:WCLE_007110 or tsu:Tresu_1685 or chro:CXB49_10840 or lbj:LBJ_4143 | -
rxn16584_c: S-adenosyl-L-methione:demethylmenaquinol methyltransferase | Demethylmenaquinol + S-Adenosyl-L-methionine <=> Menaquinol + S-Adenosyl-homocysteine + H+ | cytosol | 2.1.1.163 | lbj:LBJ_0448 or hjt:DVR14_16465 or wcl:WCLE_007110 or tsu:Tresu_1685 or chro:CXB49_10840 or lbj:LBJ_4143 | -
rxn16837_c: peptidyl-glutamate 4-carboxylase (menaquinone-epoxidizing) | 2,3-Epoxymenaquinone + Gla protein + H2O + H+ <=> Gla protein precursor + O2 + CO2 + Menaquinol | cytosol | 4.1.1.90 | gai:IMCC3135_16340 | -
rxn11156_c: Nadh:Menaquinone Oxidoreductase | NADH + H+ + mql7 <=> NAD + Menaquinol | cytosol | 1.6.5.2 | tmo:TMO_c0137 or pact:CA264_10595 or dat:HRM2_16600 | -
rxn12005_c: Peptidyl-Glutamate 4-Carboxylase (2-Methyl-3-Phytyl-1,4-Naphthoquinone-Epoxidizing) | Vitamin K1 oxide + H2O + H+ + Gla protein <=> Phytonadiol + O2 + CO2 + Gla protein precursor | cytosol | 4.1.1.90 | gai:IMCC3135_16340 | -
rxn03397_c | 2-Octaprenyl-6-methoxy-1,4-benzoquinone + S-Adenosyl-L-methionine => 2-Octaprenyl-3-methyl-6-methoxy-1,4-benzoquinone + S-Adenosyl-homocysteine + H+ | cytosol | 2.1.1.201 | lbj:LBJ_0448 or hjt:DVR14_16465 or wcl:WCLE_007110 or tsu:Tresu_1685 or chro:CXB49_10840 or lbj:LBJ_4143 | -
rxn04674_c: rxn04674 | Demethylphylloquinone + S-Adenosyl-L-methionine => Vitamin K1 + S-Adenosyl-homocysteine + H+ | cytosol | 2.1.1.163 | lbj:LBJ_0448 or hjt:DVR14_16465 or wcl:WCLE_007110 or tsu:Tresu_1685 or chro:CXB49_10840 or lbj:LBJ_4143 | -
rxn00965_c: 4-Hydroxybenzoyl-CoA hydrolase | 4-Hydroxybenzoyl-CoA + H2O => 4-Hydroxybenzoate + CoA + H+ | cytosol | 3.1.2.23 | lil:LA_3529 | -
rxn03893_c: All-Trans-Octaprenyl-Diphosphate:4-Hydroxybenzoate 3-Octaprenyltransferase | 4-Hydroxybenzoate + Farnesylfarnesylgeraniol => 3-Octaprenyl-4-hydroxybenzoate + PPi + H+ | cytosol | 2.5.1.-, 2.5.1.39 | lbj:LBJ_1292 or rau:MC5_02555 | -
rxn11643_c: Polyisopentenylpyrolinate:4-hydroxybenzoate nonaprenyltransferase | Polyprenyl diphosphate + 4-Hydroxybenzoate <=> PPi + H+ + 4-Hydroxy-3-polyprenylbenzoate | cytosol | 2.5.1.-, 2.5.1.39 | lbj:LBJ_1292 or rau:MC5_02555 | -
rxn33766_c: 4-hydroxy-3-polyprenylbenzoate carboxy-lyase | 2-Polyprenylphenol + CO2 <=> 4-Hydroxy-3-polyprenylbenzoate + H+ | cytosol | 4.1.1.- | din:Selin_2041 or lbj:LBJ_1291 | -
rxn15754_c: R08588 | Dehypoxanthine futalosine => Cyclic de-hypoxanthine futalosine + 2 H+ | cytosol | 1.21.-.- | lbj:LBJ_2011 or ade:Adeh_0371 | -
rxn25492_c: 5-Enolpyruvoyl-6-Hydroxy-2-Succinylcyclohex-3-Ene-1-Carboxylate Pyruvate-Lyase [(1R,6R)-6-Hydroxy-2-Succinylcyclohexa-2,4-Diene-1-Carboxylate-Forming] | 2-Succinyl-5-enolpyruvyl-6-hydroxy-3-cyclohexene-1-carboxylate => SHCHC + Pyruvate | cytosol | 4.2.99.20 | sure:SporoP32a_04060 | -